palmitate biosynthesis II (bacteria and plants) in Eshraghiella crossota DSM 2876
Subsystem of Generated by homology with MetaCyc database (JunGeng/Microbiota-D3), a genome-scale metabolic model of Eshraghiella crossota DSM 2876. It holds 8 reactions and 4 genes.

reaction | equation | compartment | EC | gene rule | PMID
(R)-3-hydroxypalmitoyl-[acyl-carrier-protein]:NADP+ oxidoreductase;(R)-3-hydroxypalmitoyl-[acp] reductase | 3-oxohexadecanoyl-acp + NADPH + H+ => NADP+ + O-(S-3R-hydroxyhexadecanoylpantetheine-4'-phosphoryl)-L-serine residue | system | 2.3.1.86, 2.3.1.85, 1.1.1.100 | NQ527_RS01055 [WP_005601868.1] or fabG [WP_005603797.1] or NQ527_RS10395 [WP_040331960.1] | -
(R)-3-hydroxyhexanoyl-[acyl-carrier-protein]:NADP+ oxidoreductase;(R)-3-hydroxyhexanoyl-[acp] reductase | 3-Oxohexanoyl-[acp] + NADPH + H+ => NADP+ + D-3-Hydroxyhexanoyl-[acp] | system | 2.3.1.86, 2.3.1.85, 1.1.1.100 | NQ527_RS01055 [WP_005601868.1] or fabG [WP_005603797.1] or NQ527_RS10395 [WP_040331960.1] | -
acetoacetyl-[acp] reductase;acetoacyl-[acp] reductase;acetoacetyl-[acyl-carrier-protein]:NADPH+ oxidoreductase;acetoacetyl-[acyl-carrier protein] reductase;3-oxoacyl-[acyl-carrier-protein] reductase | Acetoacetyl-ACP + NADPH + H+ => Beta-3-hydroxybutyryl-ACPs + NADP+ | system | 2.3.1.86, 2.3.1.85, 1.1.1.100 | NQ527_RS01055 [WP_005601868.1] or fabG [WP_005603797.1] or NQ527_RS10395 [WP_040331960.1] | -
(R)-3-hydroxydodecanoyl-[acp] reductase;(R)-3-hydroxydodecanoyl-[acyl-carrier-protein]:NADP+ oxidoreductase | 3-oxododecanoyl-acp + NADPH + H+ => NADP+ + D-3-Hydroxydodecanoyl-[acp] | system | 2.3.1.86, 2.3.1.85, 1.1.1.100 | NQ527_RS01055 [WP_005601868.1] or fabG [WP_005603797.1] or NQ527_RS10395 [WP_040331960.1] | -
(R)-3-hydroxydecanoyl-[acp] reductase;(R)-3-hydroxydecanoyl-[acyl-carrier-protein]:NADP+ oxidoreductase | 3-oxodecanoyl-acp + NADPH + H+ => (R)-3-Hydroxydecanoyl-[acyl-carrier protein] + NADP+ | system | 2.3.1.86, 2.3.1.85, 1.1.1.100 | NQ527_RS01055 [WP_005601868.1] or fabG [WP_005603797.1] or NQ527_RS10395 [WP_040331960.1] | -
(R)3-hydroxydecenoyl-[acp]-[acyl-carrier protein]hydro-lyase (trans-Delta2-decenoyl-[acyl-carrier-protein]-forming);(R)-3-hydroxydecanoyl-[acp] dehydratase;(3R)-3-hydroxydecanoyl-[acyl-carrier protein] dehydratase;3-hydroxydecanoyl-[acp] dehydrase;(3R)-3-hydroxydecanoyl-[acp] dehydratase;3-hydroxydecanoyl-[acyl-carrier-protein] dehydratase | (R)-3-Hydroxydecanoyl-[acyl-carrier protein] => O-(S-2E-decenoylpantetheine-4'-phosphoryl)-L-serine residue + H2O | system | 2.3.1.86, 2.3.1.85, 4.2.1.59 | fabZ [WP_005601506.1] | -
(R)-3-hydroxyoctanoyl-[acyl-carrier-protein]:NADP+ oxidoreductase;(R)-3-hydroxyoctanoyl-[acp] reductase | 3-oxooctanoyl-acp + NADPH + H+ => 3-Hydroxy-octanoyl-ACPs + NADP+ | system | 2.3.1.86, 2.3.1.85, 1.1.1.100 | NQ527_RS01055 [WP_005601868.1] or fabG [WP_005603797.1] or NQ527_RS10395 [WP_040331960.1] | -
(R)-3-hydroxymyristoyl-[acp] reductase;(R)-3-hydroxymyristoyl-[acyl-carrier-protein]:NADP+ oxidoreductase | 3-oxotetradecanoyl-acp + NADPH + H+ => NADP+ + HMA | system | 2.3.1.86, 2.3.1.85, 1.1.1.100 | NQ527_RS01055 [WP_005601868.1] or fabG [WP_005603797.1] or NQ527_RS10395 [WP_040331960.1] | -